Streptomycin biosynthesis in Anaeromyxobacter dehalogenans (strain 2CP-C)
Subsystem of Path2Models BMID000000141578, a genome-scale metabolic model of Anaeromyxobacter dehalogenans (strain 2CP-C). It holds 8 reactions and 17 genes.
The model assigns no subsystems; reactions are grouped by the KEGG pathway of their KEGG reaction, so a group may be only a fragment of its pathway. Arrows are two-way because the pipeline did not curate directions.

- H(+) + beta-D-glucose 6-phosphate(2-) + ADP <=> ATP + D-glucopyranose in the intracellular. ATP:D-glucose 6-phosphotransferase (EC 2.7.1.1, 2.7.1.2), encoded by Adeh_0161.
- beta-D-glucose 6-phosphate(2-) <=> 1D-myo-inositol 3-phosphate(2-) in the intracellular. 1D-myo-inositol-3-phosphate lyase (isomerizing) (EC 5.5.1.4), encoded by Adeh_1535 or Adeh_4149 or MetaCyc_GI2Z_1553_MONOMER or MetaCyc_GI2Z_4207_MONOMER.
- H2O + 1D-myo-inositol 3-phosphate(2-) <=> myo-inositol + phosphate in the intracellular. 1D-myo-Inositol 3-phosphate phosphohydrolase (EC 3.1.3.25), encoded by Adeh_3387 or MetaCyc_GI2Z_435_MONOMER.
- H(+) + dTDP-4-dehydro-6-deoxy-L-mannose(2-) + NADPH <=> NADP(+) + dTDP-6-deoxy-beta-L-mannose in the intracellular. dTDP-6-deoxy-L-talose:NADP+ 4-oxidoreductase (EC 1.1.1.133, 1.1.1.134), encoded by Adeh_4291.
- dTDP-4-dehydro-6-deoxy-L-mannose(2-) <=> dTDP-4-dehydro-6-deoxy-alpha-D-glucose in the intracellular. dTDP-4-dehydro-6-deoxy-D-glucose 3,5-epimerase (EC 5.1.3.13), encoded by Adeh_4289 or MetaCyc_GI2Z_4347_MONOMER.
- H2O + dTDP-4-dehydro-6-deoxy-alpha-D-glucose <=> dTDP-alpha-D-glucose in the intracellular. dTDPglucose 4,6-hydro-lyase (EC 4.2.1.46), encoded by Adeh_1955 or Adeh_4288 or MetaCyc_GI2Z_4346_MONOMER.
- H(+) + diphosphate(3-) + dTDP-alpha-D-glucose <=> H(+) + dTTP(3-) + alpha-D-glucose 1-phosphate(2-) in the intracellular. dTTP:alpha-D-glucose-1-phosphate thymidylyltransferase (EC 2.7.7.24, 2.7.7.33), encoded by Adeh_4290 or MetaCyc_GI2Z_4348_MONOMER.
- beta-D-glucose 6-phosphate(2-) <=> alpha-D-glucose 1-phosphate(2-) in the intracellular. alpha-D-Glucose 1-phosphate 1,6-phosphomutase (EC 5.4.2.2, 5.4.2.5), encoded by Adeh_0160 or Adeh_2029.

Genes: Adeh_0161, Adeh_3387, MetaCyc_GI2Z_435_MONOMER, Adeh_1535, Adeh_4149, MetaCyc_GI2Z_1553_MONOMER, MetaCyc_GI2Z_4207_MONOMER, Adeh_4291, Adeh_4289, MetaCyc_GI2Z_4347_MONOMER, Adeh_1955, Adeh_4288, MetaCyc_GI2Z_4346_MONOMER, Adeh_4290, MetaCyc_GI2Z_4348_MONOMER, Adeh_0160, Adeh_2029